# Metabolic pathways - Vibrio tubiashii (part 3 of 8)
KEGG pathway vtu01100
Organism: Vibrio tubiashii (Prokaryotes > Bacteria > other Gammaproteobacteria > Vibrio)
Projected from a reference pathway through KEGG orthologs, so not all of it need apply to this organism.
Only part of this genome's gene assignments is listed here.

Pyridoxal phosphate biosynthesis, erythrose-4P => pyridoxal-P (module M00124, complete in this genome):
Step 5: 2-Amino-3-oxo-4-phosphonooxybutyrate <=> 3-Amino-2-oxopropyl phosphate. 2-Amino-3-oxo-4-phosphonooxybutyrate <=> 3-Amino-2-oxopropyl phosphate + CO2 (R07406, EC 1.1.1.262). Catalysed by 4-hydroxythreonine-4-phosphate dehydrogenase: IX91_02010.
Step 6: 3-Amino-2-oxopropyl phosphate <=> Pyridoxine phosphate. 3-Amino-2-oxopropyl phosphate + 1-Deoxy-D-xylulose 5-phosphate <=> Pyridoxine phosphate + Orthophosphate + 2 H2O (R05838, EC 2.6.99.2). Catalysed by pyridoxine 5-phosphate synthase: IX91_12810.
Step 7: Pyridoxine phosphate <=> Pyridoxal phosphate. Pyridoxine phosphate + Oxygen <=> Hydrogen peroxide + Pyridoxal phosphate (R00278, EC 1.4.3.5). Catalysed by pyridoxamine 5'-phosphate oxidase: IX91_22045.

UDP-MurNAc biosynthesis, Fru-6P => UDP-MurNAc (module M00995, complete in this genome):
Step 1: D-Fructose 6-phosphate <=> D-Glucosamine 6-phosphate. L-Glutamine + D-Fructose 6-phosphate <=> L-Glutamate + D-Glucosamine 6-phosphate (R00768, EC 2.6.1.16). Catalysed by glutamine---fructose-6-phosphate transaminase (isomerizing): IX91_01915.
Step 2: D-Glucosamine 6-phosphate <=> alpha-D-Glucosamine 1-phosphate. alpha-D-Glucosamine 1-phosphate <=> D-Glucosamine 6-phosphate (R02060, EC 5.4.2.10). Catalysed by phosphoglucosamine mutase: glmM (IX91_02580).
Step 3: alpha-D-Glucosamine 1-phosphate <=> N-Acetyl-alpha-D-glucosamine 1-phosphate. Acetyl-CoA + alpha-D-Glucosamine 1-phosphate <=> CoA + N-Acetyl-alpha-D-glucosamine 1-phosphate (R05332, EC 2.3.1.157). Catalysed by bifunctional UDP-N-acetylglucosamine pyrophosphorylase / glucosamine-1-phosphate N-acetyltransferase: glmU (IX91_15355).
Step 4: N-Acetyl-alpha-D-glucosamine 1-phosphate <=> UDP-N-acetyl-alpha-D-glucosamine. UTP + N-Acetyl-alpha-D-glucosamine 1-phosphate <=> Diphosphate + UDP-N-acetyl-alpha-D-glucosamine (R00416, EC 2.7.7.23). Catalysed by bifunctional UDP-N-acetylglucosamine pyrophosphorylase / glucosamine-1-phosphate N-acetyltransferase: glmU.
Step 5: UDP-N-acetyl-alpha-D-glucosamine <=> UDP-N-acetyl-3-(1-carboxyvinyl)-D-glucosamine. Phosphoenolpyruvate + UDP-N-acetyl-alpha-D-glucosamine <=> UDP-N-acetyl-3-(1-carboxyvinyl)-D-glucosamine + Orthophosphate (R00660, EC 2.5.1.7). Catalysed by UDP-N-acetylglucosamine 1-carboxyvinyltransferase: IX91_01635.
Step 6: UDP-N-acetyl-3-(1-carboxyvinyl)-D-glucosamine <=> UDP-N-acetylmuramate. UDP-N-acetylmuramate + NAD+ <=> UDP-N-acetyl-3-(1-carboxyvinyl)-D-glucosamine + NADH + H+ (R03191, EC 1.3.1.98). Catalysed by UDP-N-acetylmuramate dehydrogenase: IX91_00815. Alternatively: UDP-N-acetylmuramate + NADP+ <=> UDP-N-acetyl-3-(1-carboxyvinyl)-D-glucosamine + NADPH + H+ (R03192, EC 1.3.1.98). Catalysed by UDP-N-acetylmuramate dehydrogenase: IX91_00815.

Tryptophan biosynthesis, chorismate => tryptophan (module M00023, complete in this genome):
Step 1: Chorismate <=> Anthranilate. Chorismate + Ammonia <=> Anthranilate + Pyruvate + H2O (R00985, EC 4.1.3.27). Catalysed by anthranilate synthase component I: IX91_09030; anthranilate synthase component II: IX91_09035. Alternatively: Chorismate + L-Glutamine <=> Anthranilate + Pyruvate + L-Glutamate (R00986, EC 4.1.3.27). Catalysed by anthranilate synthase component I: IX91_09030; anthranilate synthase component II: IX91_09035.
Step 2: Anthranilate <=> N-(5-Phospho-D-ribosyl)anthranilate. N-(5-Phospho-D-ribosyl)anthranilate + Diphosphate <=> Anthranilate + 5-Phospho-alpha-D-ribose 1-diphosphate (R01073, EC 2.4.2.18). Catalysed by anthranilate phosphoribosyltransferase: IX91_09040.
Step 3: N-(5-Phospho-D-ribosyl)anthranilate <=> 1-(2-Carboxyphenylamino)-1-deoxy-D-ribulose 5-phosphate (R03509, EC 5.3.1.24). Catalysed by indole-3-glycerol phosphate synthase / phosphoribosylanthranilate isomerase: IX91_09045.
Step 4: 1-(2-Carboxyphenylamino)-1-deoxy-D-ribulose 5-phosphate <=> Indoleglycerol phosphate. 1-(2-Carboxyphenylamino)-1-deoxy-D-ribulose 5-phosphate <=> Indoleglycerol phosphate + CO2 + H2O (R03508, EC 4.1.1.48). Catalysed by indole-3-glycerol phosphate synthase / phosphoribosylanthranilate isomerase: IX91_09045.
Step 5: Indoleglycerol phosphate <=> L-Tryptophan. L-Serine + Indoleglycerol phosphate <=> L-Tryptophan + D-Glyceraldehyde 3-phosphate + H2O (R02722, EC 4.2.1.20). Catalysed by tryptophan synthase alpha chain: IX91_09055; tryptophan synthase beta chain: IX91_09050.

Glyoxylate cycle (module M00012, complete in this genome):
Step 1: Acetyl-CoA + Oxaloacetate <=> Citrate. Reaction R00351 (gltA, IX91_24070, IX91_07220), as in step 1 of module M00010.
Step 2: Citrate <=> cis-Aconitate. Reaction R01325 (IX91_02400, IX91_24075), as in step 2 of module M00010.
Step 3: cis-Aconitate <=> Isocitrate. Reaction R01900 (IX91_02400, IX91_24075), as in step 2 of module M00010.
Step 4: Isocitrate <=> Glyoxylate. Isocitrate <=> Succinate + Glyoxylate (R00479, EC 4.1.3.1). Catalysed by isocitrate/methylisocitrate lyase: IX91_03275.
Step 5: Acetyl-CoA + Glyoxylate <=> (S)-Malate. (S)-Malate + CoA <=> Acetyl-CoA + H2O + Glyoxylate (R00472, EC 2.3.3.9). Catalysed by malate synthase: IX91_03270, IX91_23460.
Step 6: (S)-Malate <=> Oxaloacetate. Reaction R00342 (IX91_13315), as in step 8 of module M00982.

Adenine ribonucleotide degradation, AMP => Urate (module M00958, complete in this genome):
Step 1: AMP <=> IMP. Reaction R00181.
Step 2: IMP <=> Inosine. IMP + H2O <=> Inosine + Orthophosphate (R01126, EC 3.1.3.5). Catalysed by 5'-nucleotidase: IX91_19805; 5'/3'-nucleotidase: IX91_02175; 5'-nucleotidase / UDP-sugar diphosphatase: ushA (IX91_11105), IX91_21070.
Step 3: From the substrate of step 1: AMP <=> Adenosine. AMP + H2O <=> Adenosine + Orthophosphate (R00183, EC 3.1.3.5). Catalysed by 5'-nucleotidase: IX91_19805; 5'/3'-nucleotidase: IX91_02175; 5'-nucleotidase / UDP-sugar diphosphatase: ushA, IX91_21070.
Step 4: Adenosine <=> Inosine. Adenosine + H2O <=> Inosine + Ammonia (R01560, EC 3.5.4.4). Catalysed by adenosine deaminase: IX91_22870; purine-nucleoside/S-methyl-5'-thioadenosine phosphorylase / adenosine deaminase: IX91_02865.
Step 5: Inosine <=> Hypoxanthine. Inosine + Orthophosphate <=> Hypoxanthine + alpha-D-Ribose 1-phosphate (R01863, EC 2.4.2.1). Catalysed by purine-nucleoside phosphorylase: deoD (IX91_12200), deoD (IX91_21915); purine-nucleoside/S-methyl-5'-thioadenosine phosphorylase / adenosine deaminase: IX91_02865; purine/pyrimidine-nucleoside phosphorylase: IX91_17340.
Step 6: Hypoxanthine <=> Xanthine. Hypoxanthine + NAD+ + H2O <=> Xanthine + NADH + H+ (R01768, EC 1.17.1.4). Catalysed by xanthine dehydrogenase small subunit: IX91_16515; xanthine dehydrogenase large subunit: IX91_16510.
Step 7: Xanthine <=> Urate. Xanthine + NAD+ + H2O <=> Urate + NADH + H+ (R02103, EC 1.17.1.4). Catalysed by xanthine dehydrogenase small subunit: IX91_16515; xanthine dehydrogenase large subunit: IX91_16510.

Ornithine biosynthesis, glutamate => ornithine (module M00028, complete in this genome):
Step 1: L-Glutamate <=> N-Acetyl-L-glutamate. Acetyl-CoA + L-Glutamate <=> CoA + N-Acetyl-L-glutamate (R00259, EC 2.3.1.1). Catalysed by argininosuccinate lyase / amino-acid N-acetyltransferase: IX91_14220; amino-acid N-acetyltransferase: IX91_03480.
Step 2: N-Acetyl-L-glutamate <=> N-Acetyl-L-glutamate 5-phosphate. ATP + N-Acetyl-L-glutamate <=> ADP + N-Acetyl-L-glutamate 5-phosphate (R02649, EC 2.7.2.8). Catalysed by acetylglutamate kinase: IX91_14230.
Step 3: N-Acetyl-L-glutamate 5-phosphate <=> N-Acetyl-L-glutamate 5-semialdehyde. N-Acetyl-L-glutamate 5-semialdehyde + Orthophosphate + NADP+ <=> N-Acetyl-L-glutamate 5-phosphate + NADPH + H+ (R03443, EC 1.2.1.38). Catalysed by N-acetyl-gamma-glutamyl-phosphate reductase: IX91_14235.
Step 4: N-Acetyl-L-glutamate 5-semialdehyde <=> N-Acetylornithine. N-Acetylornithine + 2-Oxoglutarate <=> N-Acetyl-L-glutamate 5-semialdehyde + L-Glutamate (R02283, EC 2.6.1.11). Catalysed by acetylornithine/N-succinyldiaminopimelate aminotransferase: IX91_01070.
Step 5: N-Acetylornithine <=> L-Ornithine. N-Acetylornithine + H2O <=> Acetate + L-Ornithine (R00669, EC 3.5.1.16). Catalysed by acetylornithine deacetylase: IX91_14240.

Guanine ribonucleotide biosynthesis, IMP => GDP,GTP (module M00050, complete in this genome):
Step 1: IMP <=> Xanthosine 5'-phosphate. IMP + NAD+ + H2O <=> Xanthosine 5'-phosphate + NADH + H+ (R01130, EC 1.1.1.205). Catalysed by IMP dehydrogenase: IX91_03560.
Step 2: Xanthosine 5'-phosphate <=> GMP. ATP + Xanthosine 5'-phosphate + Ammonia <=> AMP + Diphosphate + GMP (R01230, EC 6.3.5.2). Catalysed by GMP synthase (glutamine-hydrolysing): guaA (IX91_03565), IX91_23185. Alternatively: ATP + Xanthosine 5'-phosphate + L-Glutamine + H2O <=> AMP + Diphosphate + GMP + L-Glutamate (R01231, EC 6.3.5.2). Catalysed by GMP synthase (glutamine-hydrolysing): guaA, IX91_23185.
Step 3: GMP <=> GDP. ATP + GMP <=> ADP + GDP (R00332, EC 2.7.4.8). Catalysed by guanylate kinase: IX91_00495.
Step 4: GDP <=> GTP. ATP + GDP <=> ADP + GTP (R00330, EC 2.7.4.6). Catalysed by nucleoside-diphosphate kinase: IX91_02970.

Pyrimidine ribonucleotide biosynthesis, UMP => UDP/UTP,CDP/CTP (module M00052, complete in this genome):
Step 1: UMP <=> UDP. ATP + UMP <=> ADP + UDP (R00158, EC 2.7.4.22). Catalysed by uridylate kinase: IX91_11920.
Step 2: UDP <=> UTP. ATP + UDP <=> ADP + UTP (R00156, EC 2.7.4.6). Catalysed by nucleoside-diphosphate kinase: IX91_02970.
Step 3: UTP <=> CTP. ATP + UTP + Ammonia <=> ADP + Orthophosphate + CTP (R00571, EC 6.3.4.2). Catalysed by CTP synthase: pyrG (IX91_12780). Alternatively: ATP + UTP + L-Glutamine + H2O <=> ADP + Orthophosphate + CTP + L-Glutamate (R00573, EC 6.3.4.2). Catalysed by CTP synthase: pyrG.
Step 4: CTP <=> CDP. ATP + CDP <=> ADP + CTP (R00570, EC 2.7.4.6). Catalysed by nucleoside-diphosphate kinase: IX91_02970.

Ectoine biosynthesis, aspartate => ectoine (module M00033, complete in this genome):
Step 1: L-Aspartate <=> 4-Phospho-L-aspartate. Reaction R00480 (IX91_13200, IX91_13520, IX91_15725, thrA, metL), as in step 1 of module M00016.
Step 2: 4-Phospho-L-aspartate <=> L-Aspartate 4-semialdehyde. Reaction R02291 (IX91_04575, IX91_10650), as in step 2 of module M00016.
Step 3: L-Aspartate 4-semialdehyde <=> L-2,4-Diaminobutanoate. L-Glutamate + L-Aspartate 4-semialdehyde <=> 2-Oxoglutarate + L-2,4-Diaminobutanoate (R06977, EC 2.6.1.76). Catalysed by diaminobutyrate-2-oxoglutarate transaminase: IX91_08425, IX91_15715.
Step 4: L-2,4-Diaminobutanoate <=> N(gamma)-Acetyldiaminobutyrate. L-2,4-Diaminobutanoate + Acetyl-CoA <=> N(gamma)-Acetyldiaminobutyrate + CoA (R06978, EC 2.3.1.178). Catalysed by L-2,4-diaminobutyric acid acetyltransferase: IX91_15710.
Step 5: N(gamma)-Acetyldiaminobutyrate <=> Ectoine. N(gamma)-Acetyldiaminobutyrate <=> H2O + Ectoine (R06979, EC 4.2.1.108). Catalysed by L-ectoine synthase: IX91_15720.

Glucuronate degradation, glucuronate => pyruvate + glyceraldehyde-3P (module M00061, complete in this genome):
Step 1: D-Glucuronate <=> D-Fructuronate (R01482, EC 5.3.1.12). Catalysed by glucuronate isomerase: IX91_16830.
Step 2: D-Fructuronate <=> D-Mannonate. D-Mannonate + NAD+ <=> D-Fructuronate + NADH + H+ (R02454, EC 1.1.1.57). Catalysed by fructuronate reductase: IX91_16835.
Step 3: D-Mannonate <=> 2-Dehydro-3-deoxy-D-gluconate. D-Mannonate <=> 2-Dehydro-3-deoxy-D-gluconate + H2O (R05606, EC 4.2.1.8). Catalysed by mannonate dehydratase: IX91_16865; mannonate dehydratase: IX91_10075.
Step 4: 2-Dehydro-3-deoxy-D-gluconate <=> 2-Dehydro-3-deoxy-6-phospho-D-gluconate. ATP + 2-Dehydro-3-deoxy-D-gluconate <=> ADP + 2-Dehydro-3-deoxy-6-phospho-D-gluconate (R01541, EC 2.7.1.45). Catalysed by 2-dehydro-3-deoxygluconokinase: IX91_10085, IX91_15900, IX91_16825.
Step 5: 2-Dehydro-3-deoxy-6-phospho-D-gluconate <=> Pyruvate + D-Glyceraldehyde 3-phosphate. 2-Dehydro-3-deoxy-6-phospho-D-gluconate <=> D-Glyceraldehyde 3-phosphate + Pyruvate (R05605, EC 4.1.2.14). Catalysed by 2-dehydro-3-deoxyphosphogluconate aldolase / (4S)-4-hydroxy-2-oxoglutarate aldolase: IX91_10090, IX91_15905, IX91_16820.

ADP-LDmanHep biosynthesis, sedoheptulose-7P => ADP-LDmanHep (module M00064, complete in this genome):
Step 1: Sedoheptulose 7-phosphate <=> D-glycero-beta-D-manno-Heptose 7-phosphate (R05645, EC 5.3.1.28). Catalysed by D-sedoheptulose 7-phosphate isomerase: gmhA (IX91_11785).
Step 2: D-glycero-beta-D-manno-Heptose 7-phosphate <=> D-glycero-beta-D-manno-Heptose 1,7-bisphosphate. ATP + D-glycero-beta-D-manno-Heptose 7-phosphate <=> ADP + D-glycero-beta-D-manno-Heptose 1,7-bisphosphate (R05646, EC 2.7.1.167). Catalysed by D-beta-D-heptose 7-phosphate kinase / D-beta-D-heptose 1-phosphate adenosyltransferase: IX91_12720.
Step 3: D-glycero-beta-D-manno-Heptose 1,7-bisphosphate <=> D-glycero-beta-D-manno-Heptose 1-phosphate. D-glycero-beta-D-manno-Heptose 1,7-bisphosphate + H2O <=> D-glycero-beta-D-manno-Heptose 1-phosphate + Orthophosphate (R05647, EC 3.1.3.82). Catalysed by D-glycero-D-manno-heptose 1,7-bisphosphate phosphatase: IX91_11730.
Step 4: D-glycero-beta-D-manno-Heptose 1-phosphate <=> ADP-D-glycero-beta-D-manno-heptose. ATP + D-glycero-beta-D-manno-Heptose 1-phosphate <=> Diphosphate + ADP-D-glycero-beta-D-manno-heptose (R05644, EC 2.7.7.70). Catalysed by D-beta-D-heptose 7-phosphate kinase / D-beta-D-heptose 1-phosphate adenosyltransferase: IX91_12720.
Step 5: ADP-D-glycero-beta-D-manno-heptose <=> ADP-L-glycero-beta-D-manno-heptose (R05176, EC 5.1.3.20). Catalysed by ADP-L-glycero-D-manno-heptose 6-epimerase: IX91_00645.

Tyrosine degradation, tyrosine => homogentisate (module M00044, complete in this genome):
Step 1: L-Tyrosine <=> 3-(4-Hydroxyphenyl)pyruvate. L-Tyrosine + 2-Oxoglutarate <=> 3-(4-Hydroxyphenyl)pyruvate + L-Glutamate (R00734, EC 2.6.1.1, 2.6.1.57, 2.6.1.9). Catalysed by aspartate aminotransferase: IX91_20110; histidinol-phosphate aminotransferase: IX91_05950, IX91_22540, IX91_24670; aromatic-amino-acid transaminase: IX91_08940.
Step 2: 3-(4-Hydroxyphenyl)pyruvate <=> Homogentisate. 3-(4-Hydroxyphenyl)pyruvate + Oxygen <=> Homogentisate + CO2 (R02521, EC 1.13.11.27). Catalysed by 4-hydroxyphenylpyruvate dioxygenase: IX91_06730.
Step 3: Homogentisate <=> 4-Maleylacetoacetate. Homogentisate + Oxygen <=> 4-Maleylacetoacetate (R02519, EC 1.13.11.5). Catalysed by homogentisate 1,2-dioxygenase: IX91_06735.
Step 4: 4-Maleylacetoacetate <=> 4-Fumarylacetoacetate (R03181, EC 5.2.1.2). Catalysed by maleylacetoacetate isomerase: IX91_06745.
Step 5: 4-Fumarylacetoacetate <=> Acetoacetate + Fumarate. Acetoacetate + Fumarate <=> 4-Fumarylacetoacetate + H2O (R01364, EC 3.7.1.2). Catalysed by fumarylacetoacetate (FAA) hydrolase: IX91_06740.

Citrate cycle, second carbon oxidation, 2-oxoglutarate => oxaloacetate (module M00011, complete in this genome):
Step 1: 2-Oxoglutarate + Enzyme N6-(lipoyl)lysine => [Dihydrolipoyllysine-residue succinyltransferase] S-succinyldihydrolipoyllysine. 2-Oxoglutarate + Thiamin diphosphate <=> 3-Carboxy-1-hydroxypropyl-ThPP + CO2 (R00621, EC 1.2.4.2). Catalysed by 2-oxoglutarate dehydrogenase E1 component: IX91_04135. Then: 3-Carboxy-1-hydroxypropyl-ThPP + Enzyme N6-(lipoyl)lysine <=> [Dihydrolipoyllysine-residue succinyltransferase] S-succinyldihydrolipoyllysine + Thiamin diphosphate (R03316, EC 1.2.4.2). Catalysed by 2-oxoglutarate dehydrogenase E1 component: IX91_04135. Alternatively: 2-Oxoglutarate + Enzyme N6-(lipoyl)lysine <=> [Dihydrolipoyllysine-residue succinyltransferase] S-succinyldihydrolipoyllysine + CO2 (R01700, EC 1.2.4.2). Catalysed by 2-oxoglutarate dehydrogenase E1 component: IX91_04135.
Step 2: [Dihydrolipoyllysine-residue succinyltransferase] S-succinyldihydrolipoyllysine => Succinyl-CoA + Enzyme N6-(dihydrolipoyl)lysine. Succinyl-CoA + Enzyme N6-(dihydrolipoyl)lysine <=> CoA + [Dihydrolipoyllysine-residue succinyltransferase] S-succinyldihydrolipoyllysine (R02570, EC 2.3.1.61). Catalysed by 2-oxoglutarate dehydrogenase E2 component (dihydrolipoamide succinyltransferase): IX91_04140.
Step 3: Enzyme N6-(dihydrolipoyl)lysine <=> Enzyme N6-(lipoyl)lysine. Enzyme N6-(dihydrolipoyl)lysine + NAD+ <=> Enzyme N6-(lipoyl)lysine + NADH + H+ (R07618, EC 1.8.1.4). Catalysed by dihydrolipoyl dehydrogenase: IX91_02315.
Step 4: Succinyl-CoA <=> Succinate. ATP + Succinate + CoA <=> ADP + Orthophosphate + Succinyl-CoA (R00405, EC 6.2.1.5). Catalysed by succinyl-CoA synthetase alpha subunit: IX91_04150; succinyl-CoA synthetase beta subunit: sucC (IX91_04145).
Step 5: Succinate <=> Fumarate. Reaction R02164 (sdhA, sdhB, sdhD, IX91_14315, IX91_14320), as in step 6 of module M00982.
Step 6: Fumarate <=> (S)-Malate. Reaction R01082 (IX91_08840, aspA), as in step 7 of module M00982.
Step 7: (S)-Malate <=> Oxaloacetate. Reaction R00342 (IX91_13315), as in step 8 of module M00982.

NAD biosynthesis, aspartate => quinolinate => NAD (module M00115, complete in this genome):
Step 1: L-Aspartate <=> Iminoaspartate. L-Aspartate + Oxygen <=> Iminoaspartate + Hydrogen peroxide (R00481, EC 1.4.3.16). Catalysed by L-aspartate oxidase: IX91_12860.
Step 2: Iminoaspartate <=> Quinolinate. Quinolinate + 2 H2O + Orthophosphate <=> Iminoaspartate + Glycerone phosphate (R04292, EC 2.5.1.72). Catalysed by quinolinate synthase: IX91_05585.
Step 3: Quinolinate <=> Nicotinate D-ribonucleotide. Nicotinate D-ribonucleotide + Diphosphate + CO2 <=> Quinolinate + 5-Phospho-alpha-D-ribose 1-diphosphate (R03348, EC 2.4.2.19). Catalysed by nicotinate-nucleotide pyrophosphorylase (carboxylating): IX91_02270.
Step 4: Nicotinate D-ribonucleotide <=> Deamino-NAD+. ATP + Nicotinate D-ribonucleotide <=> Diphosphate + Deamino-NAD+ (R03005, EC 2.7.7.18). Catalysed by nicotinate-nucleotide adenylyltransferase: IX91_21385.
Step 5: Deamino-NAD+ <=> NAD+. ATP + Deamino-NAD+ + Ammonia <=> AMP + Diphosphate + NAD+ (R00189, EC 6.3.1.5). Catalysed by NAD+ synthase: nadE (IX91_21390).

Coenzyme A biosynthesis, pantothenate => CoA (module M00120, complete in this genome):
Step 1: Pantothenate <=> D-4'-Phosphopantothenate. ATP + Pantothenate <=> ADP + D-4'-Phosphopantothenate (R03018, EC 2.7.1.33). Catalysed by type I pantothenate kinase: IX91_14035.
Step 2: D-4'-Phosphopantothenate <=> (R)-4'-Phosphopantothenoyl-L-cysteine. CTP + D-4'-Phosphopantothenate + L-Cysteine <=> CMP + Diphosphate + (R)-4'-Phosphopantothenoyl-L-cysteine (R04231, EC 6.3.2.5). Catalysed by phosphopantothenoylcysteine decarboxylase / phosphopantothenate---cysteine ligase: IX91_00550.
Step 3: (R)-4'-Phosphopantothenoyl-L-cysteine <=> Pantetheine 4'-phosphate. (R)-4'-Phosphopantothenoyl-L-cysteine <=> Pantetheine 4'-phosphate + CO2 (R03269, EC 4.1.1.36). Catalysed by phosphopantothenoylcysteine decarboxylase / phosphopantothenate---cysteine ligase: IX91_00550.
Step 4: Pantetheine 4'-phosphate <=> Dephospho-CoA. ATP + Pantetheine 4'-phosphate <=> Diphosphate + Dephospho-CoA (R03035, EC 2.7.7.3). Catalysed by pantetheine-phosphate adenylyltransferase: coaD (IX91_00585).
Step 5: Dephospho-CoA <=> CoA. ATP + Dephospho-CoA <=> ADP + CoA (R00130, EC 2.7.1.24). Catalysed by dephospho-CoA kinase: coaE (IX91_02245).

Biotin biosynthesis, pimeloyl-ACP/CoA => biotin (module M00123, complete in this genome):
Step 1: Pimeloyl-[acyl-carrier protein] <=> 8-Amino-7-oxononanoate. Pimeloyl-[acyl-carrier protein] + L-Alanine <=> 8-Amino-7-oxononanoate + Acyl-carrier protein + CO2 (R10124, EC 2.3.1.47). Catalysed by 8-amino-7-oxononanoate synthase: IX91_05835.
Step 2: New starting compound: Pimeloyl-CoA <=> 8-Amino-7-oxononanoate. Pimeloyl-CoA + L-Alanine <=> 8-Amino-7-oxononanoate + CoA + CO2 (R03210, EC 2.3.1.47). Catalysed by 8-amino-7-oxononanoate synthase: IX91_05835.
Step 3: 8-Amino-7-oxononanoate <=> 7,8-Diaminononanoate. S-Adenosyl-L-methionine + 8-Amino-7-oxononanoate <=> S-Adenosyl-4-methylthio-2-oxobutanoate + 7,8-Diaminononanoate (R03231, EC 2.6.1.62). Catalysed by adenosylmethionine---8-amino-7-oxononanoate aminotransferase: IX91_05825.
Step 4: 7,8-Diaminononanoate <=> Dethiobiotin. ATP + 7,8-Diaminononanoate + CO2 <=> ADP + Orthophosphate + Dethiobiotin (R03182, EC 6.3.3.3). Catalysed by dethiobiotin synthetase: bioD (IX91_05845).
Step 5: Dethiobiotin <=> Biotin. Dethiobiotin + Sulfur donor + 2 S-Adenosyl-L-methionine + 2 e- + 2 H+ <=> Biotin + 2 L-Methionine + 2 5'-Deoxyadenosine (R01078, EC 2.8.1.6). Catalysed by biotin synthase: IX91_05830.

Molybdenum cofactor biosynthesis, GTP => molybdenum cofactor (module M00880, complete in this genome):
Step 1: GTP <=> (8S)-3',8-Cyclo-7,8-dihydroguanosine 5'-triphosphate. GTP + S-Adenosyl-L-methionine + Reduced acceptor <=> (8S)-3',8-Cyclo-7,8-dihydroguanosine 5'-triphosphate + 5'-Deoxyadenosine + L-Methionine + Acceptor (R09394, EC 4.1.99.22). Catalysed by GTP 3',8-cyclase: moaA (IX91_10890).
Step 2: (8S)-3',8-Cyclo-7,8-dihydroguanosine 5'-triphosphate <=> Precursor Z. (8S)-3',8-Cyclo-7,8-dihydroguanosine 5'-triphosphate + H2O <=> Precursor Z + Diphosphate (R11372, EC 4.6.1.17). Catalysed by cyclic pyranopterin monophosphate synthase: moaC (IX91_10880).
Step 3: Precursor Z <=> Molybdopterin. Precursor Z + 2 Thiocarboxy-[sulfur-carrier protein] <=> Molybdopterin + 2 Sulfur-carrier protein (R09395, EC 2.8.1.12). Catalysed by molybdopterin synthase catalytic subunit: IX91_10870.
Step 4: Molybdopterin <=> Adenylated molybdopterin. ATP + Molybdopterin <=> Diphosphate + Adenylated molybdopterin (R09726, EC 2.7.7.75). Catalysed by molybdopterin adenylyltransferase: IX91_10885.
Step 5: Adenylated molybdopterin <=> Molybdoenzyme molybdenum cofactor. Adenylated molybdopterin + Molybdate <=> Molybdoenzyme molybdenum cofactor + AMP + H2O (R09735, EC 2.10.1.1). Catalysed by molybdopterin molybdotransferase: IX91_07925, IX91_19140.

Adenine ribonucleotide biosynthesis, IMP => ADP,ATP (module M00049, complete in this genome):
Step 1: IMP <=> N6-(1,2-Dicarboxyethyl)-AMP. GTP + IMP + L-Aspartate <=> GDP + Orthophosphate + N6-(1,2-Dicarboxyethyl)-AMP (R01135, EC 6.3.4.4). Catalysed by adenylosuccinate synthase: IX91_01145.
Step 2: N6-(1,2-Dicarboxyethyl)-AMP <=> AMP. N6-(1,2-Dicarboxyethyl)-AMP <=> Fumarate + AMP (R01083, EC 4.3.2.2). Catalysed by adenylosuccinate lyase: IX91_05905.
Step 3: AMP <=> ADP. ATP + AMP <=> 2 ADP (R00127, EC 2.7.4.3). Catalysed by adenylate kinase: IX91_11440.
Step 4: ADP <=> ATP. ATP + NDP <=> ADP + Nucleoside triphosphate (R00331, EC 2.7.4.6). Catalysed by nucleoside-diphosphate kinase: IX91_02970.

CMP-KDO biosynthesis, ribulose-5P => CMP-KDO (module M00063, complete in this genome):
Step 1: D-Ribulose 5-phosphate <=> D-Arabinose 5-phosphate. D-Arabinose 5-phosphate <=> D-Ribulose 5-phosphate (R01530, EC 5.3.1.13). Catalysed by arabinose-5-phosphate isomerase: IX91_01595.
Step 2: D-Arabinose 5-phosphate <=> 3-Deoxy-D-manno-octulosonate 8-phosphate. 3-Deoxy-D-manno-octulosonate 8-phosphate + Orthophosphate <=> Phosphoenolpyruvate + D-Arabinose 5-phosphate + H2O (R03254, EC 2.5.1.55). Catalysed by 2-dehydro-3-deoxyphosphooctonate aldolase (KDO 8-P synthase): IX91_11110.
Step 3: 3-Deoxy-D-manno-octulosonate 8-phosphate <=> 3-Deoxy-D-manno-octulosonate. 3-Deoxy-D-manno-octulosonate 8-phosphate + H2O <=> 3-Deoxy-D-manno-octulosonate + Orthophosphate (R03350, EC 3.1.3.45). Catalysed by 3-deoxy-D-manno-octulosonate 8-phosphate phosphatase (KDO 8-P phosphatase): IX91_01590.
Step 4: 3-Deoxy-D-manno-octulosonate <=> CMP-3-deoxy-D-manno-octulosonate. CTP + 3-Deoxy-D-manno-octulosonate <=> Diphosphate + CMP-3-deoxy-D-manno-octulosonate (R03351, EC 2.7.7.38). Catalysed by 3-deoxy-manno-octulosonate cytidylyltransferase (CMP-KDO synthetase): IX91_09610.

C1-unit interconversion, prokaryotes (module M00140, complete in this genome):
Step 1: Tetrahydrofolate <=> 5,10-Methylenetetrahydrofolate. 5,10-Methylenetetrahydrofolate + Glycine + H2O <=> Tetrahydrofolate + L-Serine (R00945, EC 2.1.2.1). Catalysed by glycine hydroxymethyltransferase: IX91_06610, glyA (IX91_11670), glyA (IX91_17675), IX91_24660.
Step 2: 5,10-Methylenetetrahydrofolate <=> 5,10-Methenyltetrahydrofolate. 5,10-Methylenetetrahydrofolate + NADP+ <=> 5,10-Methenyltetrahydrofolate + NADPH (R01220, EC 1.5.1.5). Catalysed by methylenetetrahydrofolate dehydrogenase (NADP+) / methenyltetrahydrofolate cyclohydrolase: IX91_10585.
Step 3: 5,10-Methenyltetrahydrofolate <=> 10-Formyltetrahydrofolate. 5,10-Methenyltetrahydrofolate + H2O <=> 10-Formyltetrahydrofolate + H+ (R01655, EC 3.5.4.9). Catalysed by methylenetetrahydrofolate dehydrogenase (NADP+) / methenyltetrahydrofolate cyclohydrolase: IX91_10585.
Step 4: 10-Formyltetrahydrofolate <=> Tetrahydrofolate. Tetrahydrofolate + Formate + ATP <=> ADP + Orthophosphate + 10-Formyltetrahydrofolate (R00943, EC 6.3.4.3). Catalysed by formate--tetrahydrofolate ligase: IX91_20995.

Histidine degradation, histidine => N-formiminoglutamate => glutamate (module M00045, complete in this genome):
Step 1: L-Histidine <=> Urocanate. L-Histidine <=> Urocanate + Ammonia (R01168, EC 4.3.1.3). Catalysed by histidine ammonia-lyase: IX91_06800, IX91_16625.
Step 2: Urocanate <=> 4-Imidazolone-5-propanoate. 4-Imidazolone-5-propanoate <=> Urocanate + H2O (R02914, EC 4.2.1.49). Catalysed by urocanate hydratase: IX91_06795.
Step 3: 4-Imidazolone-5-propanoate <=> N-Formimino-L-glutamate. 4-Imidazolone-5-propanoate + H2O <=> N-Formimino-L-glutamate (R02288, EC 3.5.2.7). Catalysed by imidazolonepropionase: IX91_06810.
Step 4: N-Formimino-L-glutamate <=> N-Formyl-L-glutamate. Reaction R02286.
Step 5: N-Formyl-L-glutamate <=> L-Glutamate. Reaction R00525.
Alternative to steps 4-5: N-Formimino-L-glutamate <=> L-Glutamate. N-Formimino-L-glutamate + H2O <=> L-Glutamate + Formamide (R02285, EC 3.5.3.8). Catalysed by formiminoglutamase: IX91_06805.

Assimilatory sulfate reduction, sulfate => H2S (module M00176, complete in this genome):
Step 1: Sulfate <=> Adenylyl sulfate. ATP + Sulfate <=> Diphosphate + Adenylyl sulfate (R00529, EC 2.7.7.4). Catalysed by sulfate adenylyltransferase subunit 1: IX91_01355; sulfate adenylyltransferase subunit 2: IX91_01350.
Step 2: Adenylyl sulfate <=> 3'-Phosphoadenylyl sulfate. ATP + Adenylyl sulfate <=> ADP + 3'-Phosphoadenylyl sulfate (R00509, EC 2.7.1.25). Catalysed by adenylylsulfate kinase: IX91_01365.
Step 3: 3'-Phosphoadenylyl sulfate <=> Sulfite. Thioredoxin + 3'-Phosphoadenylyl sulfate <=> Thioredoxin disulfide + Sulfite + Adenosine 3',5'-bisphosphate (R02021, EC 1.8.4.8). Catalysed by phosphoadenosine phosphosulfate reductase: IX91_01480.
Step 4: Sulfite <=> Hydrogen sulfide. Hydrogen sulfide + 3 NADP+ + 3 H2O <=> Sulfite + 3 NADPH + 3 H+ (R00858, EC 1.8.1.2). Catalysed by sulfite reductase (NADPH) flavoprotein alpha-component: cysJ (IX91_01470); sulfite reductase (NADPH) hemoprotein beta-component: IX91_01475.

Ascorbate degradation, ascorbate => D-xylulose-5P (module M00550, complete in this genome):
Step 1: Ascorbate <=> L-Ascorbate 6-phosphate. Protein N(pi)-phospho-L-histidine + Ascorbate <=> Protein histidine + L-Ascorbate 6-phosphate (R07671, EC 2.7.1.194). Catalysed by ascorbate PTS system EIIA or EIIAB component: cmtB (IX91_16280), IX91_23575; ascorbate PTS system EIIB component: IX91_16285, IX91_23580.
Step 2: L-Ascorbate 6-phosphate <=> 3-Dehydro-L-gulonate 6-phosphate. Reaction R07677.
Step 3: 3-Dehydro-L-gulonate 6-phosphate <=> L-Xylulose 5-phosphate. 3-Dehydro-L-gulonate 6-phosphate + H+ <=> L-Xylulose 5-phosphate + CO2 (R07125, EC 4.1.1.85). Catalysed by 3-dehydro-L-gulonate-6-phosphate decarboxylase: ulaD (IX91_23560).
Step 4: L-Xylulose 5-phosphate <=> L-Ribulose 5-phosphate. L-Ribulose 5-phosphate <=> L-Xylulose 5-phosphate (R03244, EC 5.1.3.22). Catalysed by L-ribulose-5-phosphate 3-epimerase: IX91_23555.
Step 5: L-Ribulose 5-phosphate <=> D-Xylulose 5-phosphate (R05850, EC 5.1.3.4). Catalysed by L-ribulose-5-phosphate 4-epimerase: araD (IX91_23570).

Glycine cleavage system (module M00621, complete in this genome):
Step 1: Glycine + Lipoylprotein <=> [Protein]-S8-aminomethyldihydrolipoyllysine + CO2 (R03425, EC 1.4.4.2). Catalysed by glycine cleavage system P protein (glycine dehydrogenase): IX91_17660.
Step 2: [Protein]-S8-aminomethyldihydrolipoyllysine + Tetrahydrofolate <=> Dihydrolipoylprotein + 5,10-Methylenetetrahydrofolate + Ammonia (R04125, EC 2.1.2.10). Catalysed by glycine cleavage system T protein (aminomethyltransferase): gcvT (IX91_17685).
Step 3: Dihydrolipoylprotein <=> Lipoylprotein. Dihydrolipoylprotein + NAD+ <=> Lipoylprotein + NADH + H+ (R03815, EC 1.8.1.4). Catalysed by dihydrolipoyl dehydrogenase: IX91_02315.
Step 4: From the substrate of step 2: Glycine + Tetrahydrofolate <=> Ammonia + 5,10-Methylenetetrahydrofolate. Glycine + Tetrahydrofolate + NAD+ <=> 5,10-Methylenetetrahydrofolate + Ammonia + CO2 + NADH + H+ (R01221, EC 1.4.1.27). Catalysed by glycine cleavage system P protein (glycine dehydrogenase): IX91_17660; dihydrolipoyl dehydrogenase: IX91_02315; glycine cleavage system T protein (aminomethyltransferase): gcvT.

Galactose degradation, Leloir pathway, galactose => alpha-D-glucose-1P (module M00632, complete in this genome):
Step 1: D-Galactose <=> alpha-D-Galactose (R10619, EC 5.1.3.3). Catalysed by aldose 1-epimerase: galM (IX91_03185).
Step 2: alpha-D-Galactose <=> alpha-D-Galactose 1-phosphate. ATP + alpha-D-Galactose <=> ADP + alpha-D-Galactose 1-phosphate (R01092, EC 2.7.1.6). Catalysed by galactokinase: IX91_03180.
Step 3: alpha-D-Galactose 1-phosphate + UDP-glucose <=> UDP-alpha-D-galactose + D-Glucose 1-phosphate. UDP-glucose + alpha-D-Galactose 1-phosphate <=> D-Glucose 1-phosphate + UDP-alpha-D-galactose (R00955, EC 2.7.7.12). Catalysed by UDPglucose--hexose-1-phosphate uridylyltransferase: IX91_03175.
Step 4: UDP-alpha-D-galactose <=> UDP-glucose. UDP-glucose <=> UDP-alpha-D-galactose (R00291, EC 5.1.3.2). Catalysed by UDP-glucose 4-epimerase: IX91_03170, IX91_19910.

Dissimilatory nitrate reduction, nitrate => ammonia (module M00530, complete in this genome):
Step 1: Nitrate <=> Nitrite. Nitrite + Acceptor + H2O <=> Nitrate + Reduced acceptor (R00798, EC 1.7.99.-). Catalysed by nitrate reductase (cytochrome): IX91_19890. Alternatively: 2 Ferrocytochrome + Nitrate <=> 2 Ferricytochrome + Nitrite + H2O (R03071, EC 1.9.6.1). Catalysed by nitrate reductase (cytochrome): IX91_19890.
Step 2: Nitrite <=> Ammonia. Ammonia + 3 NAD+ + 2 H2O <=> Nitrite + 3 NADH + 3 H+ (R00787, EC 1.7.1.15). Catalysed by nitrite reductase (NADH) large subunit: IX91_08205, IX91_20715; nitrite reductase (NADH) small subunit: nirD (IX91_08200), IX91_20710. Alternatively: Ammonia + 2 H2O + 6 Ferricytochrome c <=> Nitrite + 6 Ferrocytochrome c + 6 H+ (R05712, EC 1.7.2.2). Catalysed by nitrite reductase (cytochrome c-552): nrfA (IX91_04330).

Leucine biosynthesis, 2-oxoisovalerate => 2-oxoisocaproate (module M00432, complete in this genome):
Step 1: 3-Methyl-2-oxobutanoic acid + Acetyl-CoA <=> alpha-Isopropylmalate. alpha-Isopropylmalate + CoA <=> Acetyl-CoA + 3-Methyl-2-oxobutanoic acid + H2O (R01213, EC 2.3.3.13). Catalysed by 2-isopropylmalate synthase: IX91_12960.
Step 2: alpha-Isopropylmalate => (2R,3S)-3-Isopropylmalate. alpha-Isopropylmalate <=> 2-Isopropylmaleate + H2O (R03968, EC 4.2.1.33). Catalysed by 3-isopropylmalate/(R)-2-methylmalate dehydratase large subunit: IX91_12970; 3-isopropylmalate/(R)-2-methylmalate dehydratase small subunit: leuD (IX91_12975). Then: (2R,3S)-3-Isopropylmalate <=> 2-Isopropylmaleate + H2O (R04001, EC 4.2.1.33). Catalysed by 3-isopropylmalate/(R)-2-methylmalate dehydratase large subunit: IX91_12970; 3-isopropylmalate/(R)-2-methylmalate dehydratase small subunit: leuD.
Step 3: (2R,3S)-3-Isopropylmalate <=> 4-Methyl-2-oxopentanoate. (2R,3S)-3-Isopropylmalate + NAD+ <=> (2S)-2-Isopropyl-3-oxosuccinate + NADH + H+ (R04426, EC 1.1.1.85). Catalysed by 3-isopropylmalate dehydrogenase: IX91_12965. Then: 4-Methyl-2-oxopentanoate + CO2 <=> (2S)-2-Isopropyl-3-oxosuccinate (R01652). Non-enzymatic.

Fatty acid biosynthesis, initiation (module M00082, complete in this genome):
Step 1: Acetyl-CoA <=> Malonyl-CoA. ATP + Acetyl-CoA + HCO3- <=> ADP + Orthophosphate + Malonyl-CoA (R00742, EC 6.4.1.2). Catalysed by acetyl-CoA carboxylase, biotin carboxylase subunit: IX91_00915; acetyl-CoA carboxylase carboxyl transferase subunit alpha: IX91_11850; acetyl-CoA carboxylase carboxyl transferase subunit beta: IX91_04590, IX91_08565; acetyl-CoA carboxylase biotin carboxyl carrier protein: IX91_00920.
Step 2: Malonyl-CoA <=> Malonyl-[acyl-carrier protein]. Malonyl-CoA + Acyl-carrier protein <=> CoA + Malonyl-[acyl-carrier protein] (R01626, EC 2.3.1.39). Catalysed by [acyl-carrier-protein] S-malonyltransferase: IX91_10210.
Step 3: From the substrate of step 1: Acetyl-CoA <=> Acetyl-[acyl-carrier protein]. Reaction R01624.
Step 4: Acetyl-[acyl-carrier protein] + Malonyl-[acyl-carrier protein] <=> Acetoacetyl-[acp]. Reaction R04355 (IX91_04565, IX91_16600, IX91_10195, IX91_16585), as in step 1 of module M00083.
